A KEGG organism pathway
Organism: Hydractinia symbiolongicarpus (Eukaryotes > Animals > other Eumetazoa > Cnidarians)
Projected from a reference pathway through KEGG orthologs, so not all of it need apply to this organism.

## Reaction sequence 1
1. beta-D-Glucose 6-phosphate => D-Glucono-1,5-lactone 6-phosphate. beta-D-Glucose 6-phosphate + NADP+ <=> D-Glucono-1,5-lactone 6-phosphate + NADPH + H+ (R02736, EC 1.1.1.363, 1.1.1.49). Catalysed by glucose-6-phosphate 1-dehydrogenase: 130625952. Alternatively: beta-D-Glucose 6-phosphate + NAD+ <=> D-Glucono-1,5-lactone 6-phosphate + NADH + H+ (R10907, EC 1.1.1.363). Catalysed by glucose-6-phosphate 1-dehydrogenase: 130625952.
2. D-Glucono-1,5-lactone 6-phosphate => 6-Phospho-D-gluconate. D-Glucono-1,5-lactone 6-phosphate + H2O <=> 6-Phospho-D-gluconate (R02035, EC 3.1.1.31). Catalysed by 6-phosphogluconolactonase: 130624987.
3. 6-Phospho-D-gluconate => D-Ribulose 5-phosphate. 6-Phospho-D-gluconate + NADP+ <=> D-Ribulose 5-phosphate + CO2 + NADPH + H+ (R01528, EC 1.1.1.44). Catalysed by 6-phosphogluconate dehydrogenase: 130641601. Alternatively: 6-Phospho-D-gluconate + NAD+ <=> D-Ribulose 5-phosphate + CO2 + NADH + H+ (R10221, EC 1.1.1.343). Catalysed by 6-phosphogluconate dehydrogenase: 130641601.
4. D-Ribulose 5-phosphate <=> D-Xylulose 5-phosphate (R01529, EC 5.1.3.1). Catalysed by ribulose-phosphate 3-epimerase: 130621125.
5. From the product of step 3: D-Ribulose 5-phosphate <=> D-Ribose 5-phosphate. D-Ribose 5-phosphate <=> D-Ribulose 5-phosphate (R01056, EC 5.3.1.6). Catalysed by ribose 5-phosphate isomerase A: 130644796.
6. D-Ribose 5-phosphate + D-Xylulose 5-phosphate <=> Sedoheptulose 7-phosphate + D-Glyceraldehyde 3-phosphate. Sedoheptulose 7-phosphate + D-Glyceraldehyde 3-phosphate <=> D-Ribose 5-phosphate + D-Xylulose 5-phosphate (R01641, EC 2.2.1.1). Catalysed by transketolase: 130626143.
7. Sedoheptulose 7-phosphate + D-Glyceraldehyde 3-phosphate <=> D-Erythrose 4-phosphate + D-Fructose 6-phosphate (R08575, EC 2.2.1.2). Catalysed by transaldolase: 130655198.
8. D-Erythrose 4-phosphate + D-Xylulose 5-phosphate <=> D-Fructose 6-phosphate + D-Glyceraldehyde 3-phosphate. D-Fructose 6-phosphate + D-Glyceraldehyde 3-phosphate <=> D-Erythrose 4-phosphate + D-Xylulose 5-phosphate (R01067, EC 2.2.1.1). Catalysed by transketolase: 130626143.
9. D-Fructose 6-phosphate <=> alpha-D-Glucose 6-phosphate. alpha-D-Glucose 6-phosphate <=> D-Fructose 6-phosphate (R13199, EC 5.3.1.9). Catalysed by glucose-6-phosphate isomerase: 130613727.
10. alpha-D-Glucose 6-phosphate <=> beta-D-Glucose 6-phosphate (R02739, EC 5.3.1.9). Catalysed by glucose-6-phosphate isomerase: 130613727.

## Reaction sequence 2
1. alpha-D-Glucose => alpha-D-Glucose 6-phosphate. ATP + alpha-D-Glucose <=> ADP + alpha-D-Glucose 6-phosphate (R01786, EC 2.7.1.1). Catalysed by hexokinase: 130645631. Alternatively: alpha-D-Glucose + ADP <=> alpha-D-Glucose 6-phosphate + AMP (R09085, EC 2.7.1.147). Catalysed by ADP-dependent glucokinase: 130612493, 130656898, 130656989.
2. alpha-D-Glucose 6-phosphate <=> D-Fructose 6-phosphate. Reaction R13199 (130613727), as in step 9 of reaction sequence 1.
3. D-Fructose 6-phosphate => D-Fructose 1,6-bisphosphate. ATP + D-Fructose 6-phosphate <=> ADP + D-Fructose 1,6-bisphosphate (R00756, EC 2.7.1.11). Catalysed by 6-phosphofructokinase 1: 130647128.
4. D-Fructose 1,6-bisphosphate <=> Glycerone phosphate + D-Glyceraldehyde 3-phosphate (R01068, EC 4.1.2.13). Catalysed by fructose-bisphosphate aldolase, class I: 130623429.
5. Glycerone phosphate <=> D-Glyceraldehyde 3-phosphate. D-Glyceraldehyde 3-phosphate <=> Glycerone phosphate (R01015, EC 5.3.1.1). Catalysed by triosephosphate isomerase (TIM): 130656282.
6. D-Glyceraldehyde 3-phosphate <=> 3-Phospho-D-glyceroyl phosphate. D-Glyceraldehyde 3-phosphate + Orthophosphate + NAD+ <=> 3-Phospho-D-glyceroyl phosphate + NADH + H+ (R01061, EC 1.2.1.12). Catalysed by glyceraldehyde 3-phosphate dehydrogenase (phosphorylating): 130613902.
7. 3-Phospho-D-glyceroyl phosphate <=> 3-Phospho-D-glycerate. ATP + 3-Phospho-D-glycerate <=> ADP + 3-Phospho-D-glyceroyl phosphate (R01512, EC 2.7.2.3). Catalysed by phosphoglycerate kinase: 130655493.
8. 3-Phospho-D-glycerate <=> 2-Phospho-D-glycerate. 2-Phospho-D-glycerate <=> 3-Phospho-D-glycerate (R01518, EC 5.4.2.12). Catalysed by 2,3-bisphosphoglycerate-independent phosphoglycerate mutase: 130644815.
9. 2-Phospho-D-glycerate <=> Phosphoenolpyruvate. 2-Phospho-D-glycerate <=> Phosphoenolpyruvate + H2O (R00658, EC 4.2.1.11). Catalysed by enolase 1/2/3: 130614559; enolase 4: 130645310.
10. Phosphoenolpyruvate => Pyruvate. ATP + Pyruvate <=> ADP + Phosphoenolpyruvate (R00200, EC 2.7.1.40). Catalysed by pyruvate kinase: 130656660.

## Reaction sequence 3
1. Acetyl-CoA + Oxaloacetate <=> Citrate. Citrate + CoA <=> Acetyl-CoA + H2O + Oxaloacetate (R00351, EC 2.3.3.1). Catalysed by citrate synthase: 130622180.
2. Citrate => Isocitrate. Citrate <=> cis-Aconitate + H2O (R01325, EC 4.2.1.3). Catalysed by aconitate hydratase: 130648841, 130654990. Then: Isocitrate <=> cis-Aconitate + H2O (R01900, EC 4.2.1.3). Catalysed by aconitate hydratase: 130648841, 130654990. Alternatively: Citrate <=> Isocitrate (R01324, EC 4.2.1.3). Catalysed by aconitate hydratase: 130648841, 130654990.
3. Isocitrate => 2-Oxoglutarate. Isocitrate + NADP+ <=> Oxalosuccinate + NADPH + H+ (R01899, EC 1.1.1.42). Catalysed by isocitrate dehydrogenase: 130629276, 130646929. Then: Oxalosuccinate <=> 2-Oxoglutarate + CO2 (R00268, EC 1.1.1.42). Catalysed by isocitrate dehydrogenase: 130629276, 130646929. Alternatively: Isocitrate + NADP+ <=> 2-Oxoglutarate + CO2 + NADPH + H+ (R00267, EC 1.1.1.42). Catalysed by isocitrate dehydrogenase: 130629276, 130646929. Alternatively: Isocitrate + NAD+ <=> 2-Oxoglutarate + CO2 + NADH + H+ (R00709, EC 1.1.1.41). Catalysed by isocitrate dehydrogenase (NAD+): 130638631, 130641979, 130644753, 130645363.
4. 2-Oxoglutarate + Enzyme N6-(lipoyl)lysine => [Dihydrolipoyllysine-residue succinyltransferase] S-succinyldihydrolipoyllysine. 2-Oxoglutarate + Thiamin diphosphate <=> 3-Carboxy-1-hydroxypropyl-ThPP + CO2 (R00621, EC 1.2.4.2). Catalysed by 2-oxoglutarate dehydrogenase E1 component: 130647698. Then: 3-Carboxy-1-hydroxypropyl-ThPP + Enzyme N6-(lipoyl)lysine <=> [Dihydrolipoyllysine-residue succinyltransferase] S-succinyldihydrolipoyllysine + Thiamin diphosphate (R03316, EC 1.2.4.2). Catalysed by 2-oxoglutarate dehydrogenase E1 component: 130647698. Alternatively: 2-Oxoglutarate + Enzyme N6-(lipoyl)lysine <=> [Dihydrolipoyllysine-residue succinyltransferase] S-succinyldihydrolipoyllysine + CO2 (R01700, EC 1.2.4.2). Catalysed by 2-oxoglutarate dehydrogenase E1 component: 130647698.
5. [Dihydrolipoyllysine-residue succinyltransferase] S-succinyldihydrolipoyllysine => Succinyl-CoA + Enzyme N6-(dihydrolipoyl)lysine. Succinyl-CoA + Enzyme N6-(dihydrolipoyl)lysine <=> CoA + [Dihydrolipoyllysine-residue succinyltransferase] S-succinyldihydrolipoyllysine (R02570, EC 2.3.1.61). Catalysed by 2-oxoglutarate dehydrogenase E2 component (dihydrolipoamide succinyltransferase): 130656610.
6. Enzyme N6-(dihydrolipoyl)lysine => Enzyme N6-(lipoyl)lysine. Enzyme N6-(dihydrolipoyl)lysine + NAD+ <=> Enzyme N6-(lipoyl)lysine + NADH + H+ (R07618, EC 1.8.1.4). Catalysed by dihydrolipoyl dehydrogenase: 130655751.
7. Succinyl-CoA <=> Succinate. GTP + Succinate + CoA <=> GDP + Orthophosphate + Succinyl-CoA (R00432, EC 6.2.1.4). Catalysed by succinyl-CoA synthetase alpha subunit: 130645144; succinyl-CoA synthetase beta subunit: 130625814, 130636583. Alternatively: ITP + Succinate + CoA <=> IDP + Orthophosphate + Succinyl-CoA (R00727, EC 6.2.1.4). Catalysed by succinyl-CoA synthetase alpha subunit: 130645144; succinyl-CoA synthetase beta subunit: 130625814, 130636583.
8. Succinate <=> Fumarate. Quinone + Succinate <=> Hydroquinone + Fumarate (R02164, EC 1.3.5.1). Catalysed by succinate dehydrogenase (ubiquinone) flavoprotein subunit: 130647538; succinate dehydrogenase (ubiquinone) iron-sulfur subunit: 130624172; succinate dehydrogenase (ubiquinone) cytochrome b560 subunit: 130636757; succinate dehydrogenase (ubiquinone) membrane anchor subunit: 130635819.
9. Fumarate <=> (S)-Malate. (S)-Malate <=> Fumarate + H2O (R01082, EC 4.2.1.2). Catalysed by fumarate hydratase, class II: 130657345.
10. (S)-Malate <=> Oxaloacetate. (S)-Malate + NAD+ <=> Oxaloacetate + NADH + H+ (R00342, EC 1.1.1.37). Catalysed by malate dehydrogenase: 130657541; malate dehydrogenase: 130624336.

## Reaction sequence 4
1. Glycine + Lipoylprotein <=> [Protein]-S8-aminomethyldihydrolipoyllysine + CO2 (R03425, EC 1.4.4.2). Catalysed by glycine cleavage system P protein (glycine dehydrogenase): 130630229.
2. [Protein]-S8-aminomethyldihydrolipoyllysine + Tetrahydrofolate <=> Dihydrolipoylprotein + 5,10-Methylenetetrahydrofolate + Ammonia (R04125, EC 2.1.2.10). Catalysed by glycine cleavage system T protein (aminomethyltransferase): 130626146.
3. Dihydrolipoylprotein => Lipoylprotein. Dihydrolipoylprotein + NAD+ <=> Lipoylprotein + NADH + H+ (R03815, EC 1.8.1.4). Catalysed by dihydrolipoyl dehydrogenase: 130655751.
4. From the substrate of step 2: Glycine + Tetrahydrofolate => Ammonia + 5,10-Methylenetetrahydrofolate. Glycine + Tetrahydrofolate + NAD+ <=> 5,10-Methylenetetrahydrofolate + Ammonia + CO2 + NADH + H+ (R01221, EC 1.4.1.27). Catalysed by glycine cleavage system P protein (glycine dehydrogenase): 130630229; dihydrolipoyl dehydrogenase: 130655751; glycine cleavage system T protein (aminomethyltransferase): 130626146; glycine cleavage system H protein: 130614707.

## Reaction sequence 5
1. 3-Phospho-D-glycerate => 3-Phosphonooxypyruvate. 3-Phospho-D-glycerate + NAD+ <=> 3-Phosphonooxypyruvate + NADH + H+ (R01513, EC 1.1.1.95). Catalysed by D-3-phosphoglycerate dehydrogenase / 2-oxoglutarate reductase: 130621698.
2. 3-Phosphonooxypyruvate => O-Phospho-L-serine. O-Phospho-L-serine + 2-Oxoglutarate <=> 3-Phosphonooxypyruvate + L-Glutamate (R04173, EC 2.6.1.52). Catalysed by phosphoserine aminotransferase: 130656784.
3. O-Phospho-L-serine => L-Serine. O-Phospho-L-serine + H2O <=> L-Serine + Orthophosphate (R00582, EC 3.1.3.3). Catalysed by phosphoserine phosphatase: 130624035.

## Reaction sequence 6
1. Propanoyl-CoA => (S)-Methylmalonyl-CoA. ATP + Propanoyl-CoA + HCO3- <=> ADP + Orthophosphate + (S)-Methylmalonyl-CoA (R01859, EC 6.4.1.3). Catalysed by propionyl-CoA carboxylase alpha subunit: 130636174; propionyl-CoA carboxylase beta subunit: 130636655.
2. (S)-Methylmalonyl-CoA => (R)-Methylmalonyl-CoA. (R)-Methylmalonyl-CoA <=> (S)-Methylmalonyl-CoA (R02765, EC 5.1.99.1). Catalysed by methylmalonyl-CoA/ethylmalonyl-CoA epimerase: 130622243.
3. (R)-Methylmalonyl-CoA <=> Succinyl-CoA (R00833, EC 5.4.99.2). Catalysed by methylmalonyl-CoA mutase: 130621587.

## Reaction sequence 7 (genes listed for only part of it)
1. CO2 + D-Ribulose 1,5-bisphosphate => 3-Phospho-D-glycerate. Reaction R00024. No gene is listed for this step.
2. 3-Phospho-D-glycerate <=> 3-Phospho-D-glyceroyl phosphate. Reaction R01512 (130655493), as in step 7 of reaction sequence 2.
3. 3-Phospho-D-glyceroyl phosphate <=> D-Glyceraldehyde 3-phosphate. Reaction R01061 (130613902), as in step 6 of reaction sequence 2.
4. D-Glyceraldehyde 3-phosphate <=> Glycerone phosphate. Reaction R01015 (130656282), as in step 5 of reaction sequence 2.
5. D-Glyceraldehyde 3-phosphate + Glycerone phosphate <=> D-Fructose 1,6-bisphosphate. Reaction R01068 (130623429), as in step 4 of reaction sequence 2.
6. D-Fructose 1,6-bisphosphate => D-Fructose 6-phosphate. D-Fructose 1,6-bisphosphate + H2O <=> D-Fructose 6-phosphate + Orthophosphate (R00762, EC 3.1.3.11). Catalysed by fructose-1,6-bisphosphatase I: 130640739, 130643666.
7. D-Fructose 6-phosphate + D-Glyceraldehyde 3-phosphate <=> D-Erythrose 4-phosphate + D-Xylulose 5-phosphate. Reaction R01067 (130626143), as in step 8 of reaction sequence 1.
8. D-Erythrose 4-phosphate + Glycerone phosphate => Sedoheptulose 1,7-bisphosphate. Sedoheptulose 1,7-bisphosphate <=> Glycerone phosphate + D-Erythrose 4-phosphate (R01829, EC 4.1.2.13). Catalysed by fructose-bisphosphate aldolase, class I: 130623429.
9. From the product of step 7: D-Erythrose 4-phosphate + D-Fructose 6-phosphate <=> Sedoheptulose 7-phosphate + D-Glyceraldehyde 3-phosphate. Reaction R08575 (130655198), as in step 7 of reaction sequence 1.
10. From the product of step 8: Sedoheptulose 1,7-bisphosphate => Sedoheptulose 7-phosphate. Reaction R01845. No gene is listed for this step.
11. Sedoheptulose 7-phosphate + D-Glyceraldehyde 3-phosphate <=> D-Ribose 5-phosphate + D-Xylulose 5-phosphate. Reaction R01641 (130626143), as in step 6 of reaction sequence 1.
12. D-Ribose 5-phosphate <=> D-Ribulose 5-phosphate. Reaction R01056 (130644796), as in step 5 of reaction sequence 1.
13. From the product of step 11: D-Xylulose 5-phosphate <=> D-Ribulose 5-phosphate. Reaction R01529 (130621125), as in step 4 of reaction sequence 1.
14. D-Ribulose 5-phosphate => D-Ribulose 1,5-bisphosphate. Reaction R01523. No gene is listed for this step.

## Reaction sequence 8 (genes listed for only part of it)
1. D-Ribulose 1,5-bisphosphate => 2-Phosphoglycolate + 3-Phospho-D-glycerate. Reaction R03140. No gene is listed for this step.
2. 2-Phosphoglycolate => Glycolate. 2-Phosphoglycolate + H2O <=> Glycolate + Orthophosphate (R01334, EC 3.1.3.18). Catalysed by phosphoglycolate phosphatase: 130654781, 130654782.
3. Glycolate + Oxygen <=> Glyoxylate + Hydrogen peroxide (R00475, EC 1.1.3.15). Catalysed by (S)-2-hydroxy-acid oxidase: 130656623, 130656629, 130656630, 130657737.
4. Hydrogen peroxide => Oxygen. 2 Hydrogen peroxide <=> Oxygen + 2 H2O (R00009, EC 1.11.1.6). Catalysed by catalase: 130645595.
5. From the product of step 3: Glyoxylate + L-Glutamate => 2-Oxoglutarate + Glycine. Glycine + 2-Oxoglutarate <=> Glyoxylate + L-Glutamate (R00372, EC 2.6.1.44). Catalysed by alanine-glyoxylate transaminase / (R)-3-amino-2-methylpropionate-pyruvate transaminase: 130613780.
* Alternative to step 5: Glyoxylate => Glycine. L-Alanine + Glyoxylate <=> Pyruvate + Glycine (R00369, EC 2.6.1.44). Catalysed by alanine-glyoxylate transaminase / (R)-3-amino-2-methylpropionate-pyruvate transaminase: 130613780.
6. Glycine => L-Serine. 5,10-Methylenetetrahydrofolate + Glycine + H2O <=> Tetrahydrofolate + L-Serine (R00945, EC 2.1.2.1). Catalysed by glycine hydroxymethyltransferase: 130622722, 130649529.
7. L-Serine + Glyoxylate => Hydroxypyruvate + Glycine. Reaction R00588. No gene is listed for this step.
8. Hydroxypyruvate => D-Glycerate. Reaction R01388 or R01392. No gene is listed for this step.
9. D-Glycerate => 3-Phospho-D-glycerate. Reaction R01514. No gene is listed for this step.
10. From the product of step 7: Glycine => Ammonia. Reaction R01221 (130630229, 130655751, 130626146, 130614707), as in step 4 of reaction sequence 4.

## Reaction sequence 9 (genes listed for only part of it)
1. Propanoyl-CoA => Propenoyl-CoA. Propanoyl-CoA + Oxygen <=> Propenoyl-CoA + Hydrogen peroxide (R12356, EC 1.3.3.6). Catalysed by acyl-CoA oxidase: 130624168, 130624169, 130640800, 130641180, 130645035.
2. Propenoyl-CoA => 3-Hydroxypropionyl-CoA. 3-Hydroxypropionyl-CoA <=> Propenoyl-CoA + H2O (R03045, EC 4.2.1.17). Catalysed by enoyl-CoA hydratase: 130649108, 130649220.
3. 3-Hydroxypropionyl-CoA => 3-Hydroxypropanoate. 3-Hydroxypropanoate + CoA <=> 3-Hydroxypropionyl-CoA + H2O (R03158, EC 3.1.2.4). Catalysed by 3-hydroxyisobutyryl-CoA hydrolase: 130622625.
4. 3-Hydroxypropanoate => 3-Oxopropanoate. Reaction R01608. No gene is listed for this step.
5. 3-Oxopropanoate => Acetyl-CoA. 3-Oxopropanoate + CoA + NAD+ <=> Acetyl-CoA + CO2 + NADH + H+ (R00705, EC 1.2.1.18, 1.2.1.27). Catalysed by malonate-semialdehyde dehydrogenase (acetylating) / methylmalonate-semialdehyde dehydrogenase: 130640770, 130641150. Alternatively: 3-Oxopropanoate + CoA + NADP+ <=> Acetyl-CoA + CO2 + NADPH + H+ (R00706, EC 1.2.1.18). Catalysed by malonate-semialdehyde dehydrogenase (acetylating) / methylmalonate-semialdehyde dehydrogenase: 130640770, 130641150.

## Further reactions
* Crotonoyl-CoA <=> (S)-3-Hydroxybutanoyl-CoA. (S)-3-Hydroxybutanoyl-CoA <=> Crotonoyl-CoA + H2O (R03026, EC 4.2.1.17). Catalysed by enoyl-CoA hydratase: 130649108, 130649220.
* Acetoacetyl-CoA <=> Acetyl-CoA. 2 Acetyl-CoA <=> CoA + Acetoacetyl-CoA (R00238, EC 2.3.1.9). Catalysed by acetyl-CoA C-acetyltransferase: 130644995, 130645625.
* (2S)-Ethylmalonyl-CoA <=> (2R)-Ethylmalonyl-CoA (R09979, EC 5.1.99.1). Catalysed by methylmalonyl-CoA/ethylmalonyl-CoA epimerase: 130622243.
* Pyruvate => Oxaloacetate. ATP + Pyruvate + HCO3- <=> ADP + Orthophosphate + Oxaloacetate (R00344, EC 6.4.1.1). Catalysed by pyruvate carboxylase: 130657685.
* D-Glycerate => 2-Phospho-D-glycerate. D-Glycerate + ATP <=> 2-Phospho-D-glycerate + ADP (R08572, EC 2.7.1.165). Catalysed by glycerate 2-kinase: 130621130.
* Oxaloacetate <=> L-Aspartate. L-Aspartate + 2-Oxoglutarate <=> Oxaloacetate + L-Glutamate (R00355, EC 2.6.1.1). Catalysed by aspartate aminotransferase, cytoplasmic: 130644849, 130645968; aspartate aminotransferase, mitochondrial: 130613700.
* Pyruvate <=> L-Alanine. L-Alanine + 2-Oxoglutarate <=> Pyruvate + L-Glutamate (R00258, EC 2.6.1.2). Catalysed by alanine transaminase: 130614265.
* Acetate => Acetyl-CoA. ATP + Acetate + CoA <=> AMP + Diphosphate + Acetyl-CoA (R00235, EC 6.2.1.1). Catalysed by acetyl-CoA synthetase: 130654262, 130656586.
* Glycerone => Glycerone phosphate. ATP + Glycerone <=> ADP + Glycerone phosphate (R01011, EC 2.7.1.29). Catalysed by triose/dihydroxyacetone kinase / FAD-AMP lyase (cyclizing): 130656850.
* (S)-Malate <=> Pyruvate + CO2. (S)-Malate + NADP+ <=> Pyruvate + CO2 + NADPH + H+ (R00216, EC 1.1.1.40). Catalysed by malate dehydrogenase (oxaloacetate-decarboxylating)(NADP+): 130644166, 130646137.
* D-Ribose 5-phosphate <=> 5-Phospho-alpha-D-ribose 1-diphosphate. ATP + D-Ribose 5-phosphate <=> AMP + 5-Phospho-alpha-D-ribose 1-diphosphate (R01049, EC 2.7.6.1). Catalysed by ribose-phosphate pyrophosphokinase: 130654405.
* 2-Oxoglutarate <=> L-Glutamate. L-Glutamate + NADP+ + H2O <=> 2-Oxoglutarate + Ammonia + NADPH + H+ (R00248, EC 1.4.1.3). Catalysed by glutamate dehydrogenase (NAD(P)+): 130654272.
* (S)-Malate <=> Acetyl-CoA + Glyoxylate. (S)-Malate + CoA <=> Acetyl-CoA + H2O + Glyoxylate (R00472, EC 2.3.3.9). Catalysed by malate synthase: 130623466.
* Pyruvate => Acetyl-CoA. Pyruvate + CoA + NAD+ <=> Acetyl-CoA + CO2 + NADH + H+ (R00209, EC 1.2.1.104). Catalysed by pyruvate dehydrogenase E1 component subunit alpha: 130644968; pyruvate dehydrogenase E1 component subunit beta: 130625637; dihydrolipoyl dehydrogenase: 130655751; pyruvate dehydrogenase E2 component (dihydrolipoyllysine-residue acetyltransferase): 130647410.
* Butanoyl-CoA => Crotonoyl-CoA. Butanoyl-CoA + FAD <=> FADH2 + Crotonoyl-CoA (R01175, EC 1.3.3.6). Catalysed by acyl-CoA oxidase: 130624168, 130624169, 130640800, 130641180, 130645035.
* 2-Oxoglutarate => Succinyl-CoA. 2-Oxoglutarate + CoA + NAD+ <=> Succinyl-CoA + CO2 + NADH + H+ (R08549, EC 1.2.1.105). Catalysed by 2-oxoglutarate dehydrogenase E1 component: 130647698; dihydrolipoyl dehydrogenase: 130655751; 2-oxoglutarate dehydrogenase E2 component (dihydrolipoamide succinyltransferase): 130656610.
* alpha-D-Glucose 6-phosphate <=> beta-D-Fructose 6-phosphate (R02740, EC 5.3.1.9). Catalysed by glucose-6-phosphate isomerase: 130613727.
* L-Serine => Ammonia + Pyruvate. L-Serine <=> Pyruvate + Ammonia (R00220, EC 4.3.1.17, 4.3.1.19). Catalysed by threonine dehydratase: 130649031, 130649401; L-serine/L-threonine ammonia-lyase: 130648849.
* D-Gluconic acid => 6-Phospho-D-gluconate. ATP + D-Gluconic acid <=> ADP + 6-Phospho-D-gluconate (R01737, EC 2.7.1.12). Catalysed by gluconokinase: 130639089, 130642230.
* Formaldehyde => Formate. S-Formylglutathione + H2O <=> Formate + Glutathione (R00527, EC 3.1.2.12). Catalysed by S-formylglutathione hydrolase: 130648360.
* Formaldehyde => Formate. S-(Hydroxymethyl)glutathione + NAD+ <=> S-Formylglutathione + NADH + H+ (R06983, EC 1.1.1.284). Catalysed by S-(hydroxymethyl)glutathione dehydrogenase / alcohol dehydrogenase: 130647607.

This pathway is Carbon metabolism - Hydractinia symbiolongicarpus.
KEGG pathway hsy01200
Class: Pathway map

Carbon metabolism is the most basic aspect of life. This map presents an overall view of central carbon metabolism, where the number of carbons is shown for each compound denoted by a circle, excluding a cofactor (CoA, CoM, THF, or THMPT) that is replaced by an asterisk. The map contains carbon utilization pathways of glycolysis (map00010), pentose phosphate pathway (map00030), and citrate cycle (map00020), and six known carbon fixation pathways (map00710 and map00720) as well as some pathways of methane metabolism (map00680). The six carbon fixation pathways are: (1) reductive pentose phosphate cycle (Calvin cycle) in plants and cyanobacteria that perform oxygenic photosynthesis, (2) reductive citrate cycle in photosynthetic green sulfur bacteria and some chemolithoautotrophs, (3) 3-hydroxypropionate bi-cycle in photosynthetic green nonsulfur bacteria, two variants of 4-hydroxybutyrate pathways in Crenarchaeota called (4) hydroxypropionate-hydroxybutyrate cycle and (5) dicarboxylate-hydroxybutyrate cycle, and (6) reductive acetyl-CoA pathway in methanogenic bacteria.

## Modules complete in this genome
* Serine biosynthesis, glycerate-3P => serine (M00020)
* Citrate cycle, first carbon oxidation, oxaloacetate => 2-oxoglutarate (M00010)
* Citrate cycle, second carbon oxidation, 2-oxoglutarate => oxaloacetate (M00011)
* Glycolysis, core module involving three-carbon compounds (M00002)
* Pentose phosphate pathway (Pentose phosphate cycle) (M00004)
* PRPP biosynthesis, ribose-5P => PRPP (M00005)
* Pentose phosphate pathway, oxidative phase, glucose-6P => ribulose-5P (M00006)
* Glycolysis (Embden-Meyerhof pathway), glucose => pyruvate (M00001)
* Pentose phosphate pathway, non-oxidative phase, fructose-6P => ribose-5P (M00007)
* Citrate cycle (TCA cycle, Krebs cycle) (M00009)
* Propanoyl-CoA metabolism, propanoyl-CoA => succinyl-CoA (M00741)
* Glycine cleavage system (M00621)
* Pyruvate oxidation, pyruvate => acetyl-CoA (M00307)
